dipicolinate biosynthesis in an organism or community that the file does not name
Subsystem of B_wexlerae (DriesClose/Validation-PaRMMoSaHN), a genome-scale metabolic model of an organism or community that the file does not name. It holds 3 reactions and 3 genes.

1. ATP:L-aspartate 4-phosphotransferase (rxn00337_c0), EC 2.7.2.4
   ATP + L-Aspartate <-> ADP + 4-Phospho-L-aspartate  (cytosol)
   Genes: KMAKEL_11755

2. L-Aspartate-4-semialdehyde:NADP+ oxidoreductase (phosphorylating) (rxn01643_c0), EC 1.2.1.11
   Phosphate + NADP + L-Aspartate4-semialdehyde <-> H+ + NADPH + 4-Phospho-L-aspartate  (cytosol)
   Genes: KMAKEL_01320

3. L-Aspartate-4-semialdehyde hydro-lyase (adding pyruvate and cyclizing) (rxn01644_c0), EC 4.3.3.7, 4.2.1.52
   Pyruvate + L-Aspartate4-semialdehyde -> H2O + H+ + (2S,4S)-4-Hydroxy-2,3,4,5-tetrahydrodipicolinate  (cytosol)
   Genes: KMAKEL_11685

Genes: KMAKEL_11755, KMAKEL_01320, KMAKEL_11685